2-Acyl-sn-glycero-3-phosphoglycerol (N-C16:0) metabolism (SMP0695447)

Organism: Sutterella parvirubra YIT 11816
Category: Metabolite Pathway / Metabolic
Propagated by homology from SMP0653536

Summary
The metabolism of 1-Acyl-sn-glycero-3-phosphoethanolamine compounds represents a tightly coordinated sequence of biosynthetic and degradative processes that connect lipid metabolism with central carbon pathways such as glycolysis. The pathway typically begins with the formation of glycerol 3-phosphate, generated through the NADPH-dependent reduction of dihydroxyacetone phosphate (DHAP) by glycerol-3-phosphate dehydrogenase, linking the lipid pathway to glycolytic intermediates. This glycerol 3-phosphate then serves as a foundational scaffold for phospholipid biosynthesis. In the first acylation step, glycerol-3-phosphate acyltransferase transfers an acyl group from a corresponding acyl-CoA (such as lauroyl-, myristoyl-, or palmitoyl-CoA) to the sn-1 position, producing a lysophosphatidic acid (LysoPA) species. A second acyl chain, typically unsaturated, is added at the sn-2 position by 1-acylglycerol-3-phosphate O-acyltransferase, forming a fully acylated phosphatidic acid (PA). This PA is then activated by CDP-diglyceride synthetase using cytidine triphosphate (CTP) to yield CDP-diacylglycerol (CDP-DG), a key intermediate in the biosynthesis of phospholipids. Through the action of phosphatidylserine synthase, L-serine is incorporated to form phosphatidylserine (PS), which is subsequently decarboxylated by phosphatidylserine decarboxylase to produce phosphatidylethanolamine (PE). This PE can then undergo N-acylation of its ethanolamine headgroup, catalyzed by phospholipase A1, which transfers an additional acyl group (often saturated) from an acyl-CoA to form 1-Acyl-sn-glycero-3-phosphoethanolamine (N-acyl-PE). At this point, the N-acyl-PE molecule may function as a membrane-associated signaling or structural lipid. However, it can also be routed back into central metabolism. Glycerophosphoryl diester phosphodiesterase hydrolyzes the compound to yield 1-acyl-sn-glycerol 3-phosphate, ethanolamine, and a proton. The liberated ethanolamine is further catabolized by ethanolamine ammonia-lyase, which converts it into acetaldehyde and ammonia. Acetaldehyde is then oxidized by acetaldehyde dehydrogenase in the presence of NAD⁺ and Coenzyme A to form acetyl-CoA, a core metabolic intermediate that feeds directly into the TCA cycle or glycolysis via the acetyl-CoA.